brassinolide biosynthesis II in an organism or community that the file does not name
Subsystem of L_lactis_NZ9000 (DriesClose/Validation-PaRMMoSaHN), a genome-scale metabolic model of an organism or community that the file does not name. It holds 4 reactions and 1 gene.

1. 3beta-hydroxycholanate 3-dehydrogenase (NAD+) forming isoLCA (rxn41954_c0), EC 1.1.1.357
   NAD + Isolithocholate <-> H+ + NADH + 3-Oxo-5beta-cholanate  (cytosol)
   Genes: KDHFCO_09150

2. 3beta-hydroxycholanate 3-dehydrogenase (NADP+) forming isoLCA (rxn42689_c0), EC 1.1.1.357
   NADP + Isolithocholate <-> H+ + NADPH + 3-Oxo-5beta-cholanate  (cytosol)
   Genes: KDHFCO_09150

3. 3beta-hydroxycholanate 3-dehydrogenase (NAD+) forming isoDCA (rxn42927_c0), EC 1.1.1.357
   NAD + 3beta,12alpha-dihydroxy-5beta-cholan-24-oate <-> H+ + NADH + (5beta,12alpha)-12-hydroxy-3-oxocholan-24-oate  (cytosol)
   Genes: KDHFCO_09150

4. 3beta-hydroxycholanate 3-dehydrogenase (NADP+) forming isoDCA (rxn48035_c0), EC 1.1.1.357
   NADP + 3beta,12alpha-dihydroxy-5beta-cholan-24-oate <-> H+ + NADPH + (5beta,12alpha)-12-hydroxy-3-oxocholan-24-oate  (cytosol)
   Genes: KDHFCO_09150